Reactions with no subsystem in an organism or community that the file does not name (part 10 of 22)
Subsystem of iFX1172 (FengxuSysbio/eciFX1172), a genome-scale metabolic model of an organism or community that the file does not name. It holds 3218 reactions and 664 genes.

- 4-Methyl-2-oxopentanoate + Coenzyme A + Nicotinamide adenine dinucleotide → CO2 + Isovaleryl-CoA + Nicotinamide adenine dinucleotide - reduced in the cytoplasm. 2-oxoisovalerate dehydrogenase (acylating; 4-methyl-2-oxopentaoate) (EC 1.2.1.25), encoded by GA0070618_1163. Included by getModelFromHomology
- 4-Methyl-2-oxopentanoate + Coenzyme A + Nicotinamide adenine dinucleotide → CO2 + Isovaleryl-CoA + Nicotinamide adenine dinucleotide - reduced in the cytoplasm. 2-oxoisovalerate dehydrogenase (acylating; 4-methyl-2-oxopentaoate) (EC 1.2.1.25), encoded by GA0070618_1869. Included by getModelFromHomology
- 4-Methyl-2-oxopentanoate + Coenzyme A + Nicotinamide adenine dinucleotide → CO2 + Isovaleryl-CoA + Nicotinamide adenine dinucleotide - reduced in the cytoplasm. 2-oxoisovalerate dehydrogenase (acylating; 4-methyl-2-oxopentaoate) (EC 1.2.1.25), encoded by GA0070618_0186. Included by getModelFromHomology
- 4-Methyl-2-oxopentanoate + Coenzyme A + Nicotinamide adenine dinucleotide → CO2 + Isovaleryl-CoA + Nicotinamide adenine dinucleotide - reduced in the cytoplasm. 2-oxoisovalerate dehydrogenase (acylating; 4-methyl-2-oxopentaoate) (EC 1.2.1.25), no gene assigned. Included by getModelFromHomology
- 4-Methyl-2-oxopentanoate + Coenzyme A + Nicotinamide adenine dinucleotide → CO2 + Isovaleryl-CoA + Nicotinamide adenine dinucleotide - reduced in the cytoplasm. 2-oxoisovalerate dehydrogenase (acylating; 4-methyl-2-oxopentaoate) (EC 1.2.1.25), encoded by GA0070618_5531. Included by getModelFromHomology
- 4-Methyl-2-oxopentanoate + Coenzyme A + Nicotinamide adenine dinucleotide → CO2 + Isovaleryl-CoA + Nicotinamide adenine dinucleotide - reduced in the cytoplasm. 2-oxoisovalerate dehydrogenase (acylating; 4-methyl-2-oxopentaoate) (EC 1.2.1.25), encoded by GA0070618_1870. Included by getModelFromHomology
- 4-Methyl-2-oxopentanoate + Coenzyme A + Nicotinamide adenine dinucleotide → CO2 + Isovaleryl-CoA + Nicotinamide adenine dinucleotide - reduced in the cytoplasm. 2-oxoisovalerate dehydrogenase (acylating; 4-methyl-2-oxopentaoate) (EC 1.2.1.25), encoded by GA0070618_1869. Included by getModelFromHomology
- 4-Methyl-2-oxopentanoate + Coenzyme A + Nicotinamide adenine dinucleotide → CO2 + Isovaleryl-CoA + Nicotinamide adenine dinucleotide - reduced in the cytoplasm. 2-oxoisovalerate dehydrogenase (acylating; 4-methyl-2-oxopentaoate) (EC 1.2.1.25), encoded by GA0070618_0186. Included by getModelFromHomology
- 4-Methyl-2-oxopentanoate + Coenzyme A + Nicotinamide adenine dinucleotide → CO2 + Isovaleryl-CoA + Nicotinamide adenine dinucleotide - reduced in the cytoplasm. 2-oxoisovalerate dehydrogenase (acylating; 4-methyl-2-oxopentaoate) (EC 1.2.1.25), no gene assigned. Included by getModelFromHomology
- 4-Methyl-2-oxopentanoate + Coenzyme A + Nicotinamide adenine dinucleotide → CO2 + Isovaleryl-CoA + Nicotinamide adenine dinucleotide - reduced in the cytoplasm. 2-oxoisovalerate dehydrogenase (acylating; 4-methyl-2-oxopentaoate) (EC 1.2.1.25), encoded by GA0070618_5531. Included by getModelFromHomology
- 4-Methyl-2-oxopentanoate + Coenzyme A + Nicotinamide adenine dinucleotide → CO2 + Isovaleryl-CoA + Nicotinamide adenine dinucleotide - reduced in the cytoplasm. 2-oxoisovalerate dehydrogenase (acylating; 4-methyl-2-oxopentaoate) (EC 1.2.1.25), encoded by GA0070618_1870. Included by getModelFromHomology
- 4-Methyl-2-oxopentanoate + Coenzyme A + Nicotinamide adenine dinucleotide → CO2 + Isovaleryl-CoA + Nicotinamide adenine dinucleotide - reduced in the cytoplasm. 2-oxoisovalerate dehydrogenase (acylating; 4-methyl-2-oxopentaoate) (EC 1.2.1.25), encoded by GA0070618_3770. Included by getModelFromHomology
- 4-Methyl-2-oxopentanoate + Coenzyme A + Nicotinamide adenine dinucleotide → CO2 + Isovaleryl-CoA + Nicotinamide adenine dinucleotide - reduced in the cytoplasm. 2-oxoisovalerate dehydrogenase (acylating; 4-methyl-2-oxopentaoate) (EC 1.2.1.25), encoded by GA0070618_1869. Included by getModelFromHomology
- 4-Methyl-2-oxopentanoate + Coenzyme A + Nicotinamide adenine dinucleotide → CO2 + Isovaleryl-CoA + Nicotinamide adenine dinucleotide - reduced in the cytoplasm. 2-oxoisovalerate dehydrogenase (acylating; 4-methyl-2-oxopentaoate) (EC 1.2.1.25), encoded by GA0070618_0186. Included by getModelFromHomology
- 4-Methyl-2-oxopentanoate + Coenzyme A + Nicotinamide adenine dinucleotide → CO2 + Isovaleryl-CoA + Nicotinamide adenine dinucleotide - reduced in the cytoplasm. 2-oxoisovalerate dehydrogenase (acylating; 4-methyl-2-oxopentaoate) (EC 1.2.1.25), no gene assigned. Included by getModelFromHomology
- 4-Methyl-2-oxopentanoate + Coenzyme A + Nicotinamide adenine dinucleotide → CO2 + Isovaleryl-CoA + Nicotinamide adenine dinucleotide - reduced in the cytoplasm. 2-oxoisovalerate dehydrogenase (acylating; 4-methyl-2-oxopentaoate) (EC 1.2.1.25), encoded by GA0070618_5531. Included by getModelFromHomology
- 4-Methyl-2-oxopentanoate + Coenzyme A + Nicotinamide adenine dinucleotide → CO2 + Isovaleryl-CoA + Nicotinamide adenine dinucleotide - reduced in the cytoplasm. 2-oxoisovalerate dehydrogenase (acylating; 4-methyl-2-oxopentaoate) (EC 1.2.1.25), encoded by GA0070618_1870. Included by getModelFromHomology
- (S)-3-Methyl-2-oxopentanoate + Coenzyme A + Nicotinamide adenine dinucleotide → 2-Methylbutanoyl-CoA + CO2 + Nicotinamide adenine dinucleotide - reduced in the cytoplasm. 2-oxoisovalerate dehydrogenase (acylating; 3-methyl-2-oxopentanoate) (EC 1.2.1.25), encoded by GA0070618_0186. Included by getModelFromHomology
- 2-Methylbutanoyl-CoA + Flavin adenine dinucleotide oxidized → trans-2-Methylbut-2-enoyl-CoA + Flavin adenine dinucleotide reduced in the cytoplasm. acyl-CoA dehydrogenase (2-Methyl-butanoyl-CoA) (EC 1.3.99.2), encoded by GA0070618_1934. Included by getModelFromHomology
- 2-Methylbutanoyl-CoA + Flavin adenine dinucleotide oxidized → trans-2-Methylbut-2-enoyl-CoA + Flavin adenine dinucleotide reduced in the cytoplasm. acyl-CoA dehydrogenase (2-Methyl-butanoyl-CoA) (EC 1.3.99.2), encoded by GA0070618_5056. Included by getModelFromHomology
- 2-Methylbutanoyl-CoA + Menaquinone 9 → trans-2-Methylbut-2-enoyl-CoA + Menaquinol 9 in the cytoplasm. Butyryl-CoA dehydrogenase (EC 1.3.8.7, 1.3.99.12), encoded by GA0070618_1934. Included by getModelFromHomology
- 2-Methylbutanoyl-CoA + Menaquinone 9 → trans-2-Methylbut-2-enoyl-CoA + Menaquinol 9 in the cytoplasm. Butyryl-CoA dehydrogenase (EC 1.3.8.7, 1.3.99.12), encoded by GA0070618_0301. Included by getModelFromHomology
- 2-Methylbutanoyl-CoA + Menaquinone 9 → trans-2-Methylbut-2-enoyl-CoA + Menaquinol 9 in the cytoplasm. Butyryl-CoA dehydrogenase (EC 1.3.8.7, 1.3.99.12), encoded by GA0070618_5045. Included by getModelFromHomology
- 2-Methylbutanoyl-CoA + Menaquinone 9 → trans-2-Methylbut-2-enoyl-CoA + Menaquinol 9 in the cytoplasm. Butyryl-CoA dehydrogenase (EC 1.3.8.7, 1.3.99.12), encoded by GA0070618_5056. Included by getModelFromHomology
- 2-Methylbutanoyl-CoA + Menaquinone 9 → trans-2-Methylbut-2-enoyl-CoA + Menaquinol 9 in the cytoplasm. Butyryl-CoA dehydrogenase (EC 1.3.8.7, 1.3.99.12), encoded by GA0070618_5389. Included by getModelFromHomology
- 2-Methylbutanoyl-CoA + Menaquinone 9 → trans-2-Methylbut-2-enoyl-CoA + Menaquinol 9 in the cytoplasm. Butyryl-CoA dehydrogenase (EC 1.3.8.7, 1.3.99.12), encoded by GA0070618_5407. Included by getModelFromHomology
- (S)-3-Methyl-2-oxopentanoate + Coenzyme A + Nicotinamide adenine dinucleotide → 2-Methylbutanoyl-CoA + CO2 + Nicotinamide adenine dinucleotide - reduced in the cytoplasm. 2-oxoisovalerate dehydrogenase (acylating; 3-methyl-2-oxopentanoate) (EC 1.2.1.25), no gene assigned. Included by getModelFromHomology
- (S)-3-Methyl-2-oxopentanoate + Coenzyme A + Nicotinamide adenine dinucleotide → 2-Methylbutanoyl-CoA + CO2 + Nicotinamide adenine dinucleotide - reduced in the cytoplasm. 2-oxoisovalerate dehydrogenase (acylating; 3-methyl-2-oxopentanoate) (EC 1.2.1.25), encoded by GA0070618_5531. Included by getModelFromHomology
- (S)-3-Methyl-2-oxopentanoate + Coenzyme A + Nicotinamide adenine dinucleotide → 2-Methylbutanoyl-CoA + CO2 + Nicotinamide adenine dinucleotide - reduced in the cytoplasm. 2-oxoisovalerate dehydrogenase (acylating; 3-methyl-2-oxopentanoate) (EC 1.2.1.25), encoded by GA0070618_1870. Included by getModelFromHomology
- (S)-3-Methyl-2-oxopentanoate + Coenzyme A + Nicotinamide adenine dinucleotide → 2-Methylbutanoyl-CoA + CO2 + Nicotinamide adenine dinucleotide - reduced in the cytoplasm. 2-oxoisovalerate dehydrogenase (acylating; 3-methyl-2-oxopentanoate) (EC 1.2.1.25), encoded by GA0070618_1869. Included by getModelFromHomology
- (S)-3-Methyl-2-oxopentanoate + Coenzyme A + Nicotinamide adenine dinucleotide → 2-Methylbutanoyl-CoA + CO2 + Nicotinamide adenine dinucleotide - reduced in the cytoplasm. 2-oxoisovalerate dehydrogenase (acylating; 3-methyl-2-oxopentanoate) (EC 1.2.1.25), encoded by GA0070618_0186. Included by getModelFromHomology
- (S)-3-Methyl-2-oxopentanoate + Coenzyme A + Nicotinamide adenine dinucleotide → 2-Methylbutanoyl-CoA + CO2 + Nicotinamide adenine dinucleotide - reduced in the cytoplasm. 2-oxoisovalerate dehydrogenase (acylating; 3-methyl-2-oxopentanoate) (EC 1.2.1.25), no gene assigned. Included by getModelFromHomology
- (S)-3-Methyl-2-oxopentanoate + Coenzyme A + Nicotinamide adenine dinucleotide → 2-Methylbutanoyl-CoA + CO2 + Nicotinamide adenine dinucleotide - reduced in the cytoplasm. 2-oxoisovalerate dehydrogenase (acylating; 3-methyl-2-oxopentanoate) (EC 1.2.1.25), encoded by GA0070618_5531. Included by getModelFromHomology
- (S)-3-Methyl-2-oxopentanoate + Coenzyme A + Nicotinamide adenine dinucleotide → 2-Methylbutanoyl-CoA + CO2 + Nicotinamide adenine dinucleotide - reduced in the cytoplasm. 2-oxoisovalerate dehydrogenase (acylating; 3-methyl-2-oxopentanoate) (EC 1.2.1.25), encoded by GA0070618_1870. Included by getModelFromHomology
- (S)-3-Methyl-2-oxopentanoate + Coenzyme A + Nicotinamide adenine dinucleotide → 2-Methylbutanoyl-CoA + CO2 + Nicotinamide adenine dinucleotide - reduced in the cytoplasm. 2-oxoisovalerate dehydrogenase (acylating; 3-methyl-2-oxopentanoate) (EC 1.2.1.25), encoded by GA0070618_3770. Included by getModelFromHomology
- (S)-3-Methyl-2-oxopentanoate + Coenzyme A + Nicotinamide adenine dinucleotide → 2-Methylbutanoyl-CoA + CO2 + Nicotinamide adenine dinucleotide - reduced in the cytoplasm. 2-oxoisovalerate dehydrogenase (acylating; 3-methyl-2-oxopentanoate) (EC 1.2.1.25), encoded by GA0070618_1869. Included by getModelFromHomology
- (S)-3-Methyl-2-oxopentanoate + Coenzyme A + Nicotinamide adenine dinucleotide → 2-Methylbutanoyl-CoA + CO2 + Nicotinamide adenine dinucleotide - reduced in the cytoplasm. 2-oxoisovalerate dehydrogenase (acylating; 3-methyl-2-oxopentanoate) (EC 1.2.1.25), encoded by GA0070618_0186. Included by getModelFromHomology
- (S)-3-Methyl-2-oxopentanoate + Coenzyme A + Nicotinamide adenine dinucleotide → 2-Methylbutanoyl-CoA + CO2 + Nicotinamide adenine dinucleotide - reduced in the cytoplasm. 2-oxoisovalerate dehydrogenase (acylating; 3-methyl-2-oxopentanoate) (EC 1.2.1.25), no gene assigned. Included by getModelFromHomology
- (S)-3-Methyl-2-oxopentanoate + Coenzyme A + Nicotinamide adenine dinucleotide → 2-Methylbutanoyl-CoA + CO2 + Nicotinamide adenine dinucleotide - reduced in the cytoplasm. 2-oxoisovalerate dehydrogenase (acylating; 3-methyl-2-oxopentanoate) (EC 1.2.1.25), encoded by GA0070618_5531. Included by getModelFromHomology
- (S)-3-Methyl-2-oxopentanoate + Coenzyme A + Nicotinamide adenine dinucleotide → 2-Methylbutanoyl-CoA + CO2 + Nicotinamide adenine dinucleotide - reduced in the cytoplasm. 2-oxoisovalerate dehydrogenase (acylating; 3-methyl-2-oxopentanoate) (EC 1.2.1.25), encoded by GA0070618_1870. Included by getModelFromHomology
- (S)-3-Methyl-2-oxopentanoate + Coenzyme A + Nicotinamide adenine dinucleotide → 2-Methylbutanoyl-CoA + CO2 + Nicotinamide adenine dinucleotide - reduced in the cytoplasm. 2-oxoisovalerate dehydrogenase (acylating; 3-methyl-2-oxopentanoate) (EC 1.2.1.25), encoded by GA0070618_1163. Included by getModelFromHomology
- (S)-3-Methyl-2-oxopentanoate + Coenzyme A + Nicotinamide adenine dinucleotide → 2-Methylbutanoyl-CoA + CO2 + Nicotinamide adenine dinucleotide - reduced in the cytoplasm. 2-oxoisovalerate dehydrogenase (acylating; 3-methyl-2-oxopentanoate) (EC 1.2.1.25), encoded by GA0070618_1869. Included by getModelFromHomology
- (S)-3-Methyl-2-oxopentanoate + Coenzyme A + Nicotinamide adenine dinucleotide → 2-Methylbutanoyl-CoA + CO2 + Nicotinamide adenine dinucleotide - reduced in the cytoplasm. 2-oxoisovalerate dehydrogenase (acylating; 3-methyl-2-oxopentanoate) (EC 1.2.1.25), encoded by GA0070618_0186. Included by getModelFromHomology
- (S)-3-Methyl-2-oxopentanoate + Coenzyme A + Nicotinamide adenine dinucleotide → 2-Methylbutanoyl-CoA + CO2 + Nicotinamide adenine dinucleotide - reduced in the cytoplasm. 2-oxoisovalerate dehydrogenase (acylating; 3-methyl-2-oxopentanoate) (EC 1.2.1.25), no gene assigned. Included by getModelFromHomology
- (S)-3-Methyl-2-oxopentanoate + Coenzyme A + Nicotinamide adenine dinucleotide → 2-Methylbutanoyl-CoA + CO2 + Nicotinamide adenine dinucleotide - reduced in the cytoplasm. 2-oxoisovalerate dehydrogenase (acylating; 3-methyl-2-oxopentanoate) (EC 1.2.1.25), encoded by GA0070618_5531. Included by getModelFromHomology
- (S)-3-Methyl-2-oxopentanoate + Coenzyme A + Nicotinamide adenine dinucleotide → 2-Methylbutanoyl-CoA + CO2 + Nicotinamide adenine dinucleotide - reduced in the cytoplasm. 2-oxoisovalerate dehydrogenase (acylating; 3-methyl-2-oxopentanoate) (EC 1.2.1.25), encoded by GA0070618_5529. Included by getModelFromHomology
- (S)-3-Methyl-2-oxopentanoate + Coenzyme A + Nicotinamide adenine dinucleotide → 2-Methylbutanoyl-CoA + CO2 + Nicotinamide adenine dinucleotide - reduced in the cytoplasm. 2-oxoisovalerate dehydrogenase (acylating; 3-methyl-2-oxopentanoate) (EC 1.2.1.25), encoded by GA0070618_1869. Included by getModelFromHomology
- (S)-3-Methyl-2-oxopentanoate + Coenzyme A + Nicotinamide adenine dinucleotide → 2-Methylbutanoyl-CoA + CO2 + Nicotinamide adenine dinucleotide - reduced in the cytoplasm. 2-oxoisovalerate dehydrogenase (acylating; 3-methyl-2-oxopentanoate) (EC 1.2.1.25), encoded by GA0070618_0186. Included by getModelFromHomology
- (S)-3-Methyl-2-oxopentanoate + Coenzyme A + Nicotinamide adenine dinucleotide → 2-Methylbutanoyl-CoA + CO2 + Nicotinamide adenine dinucleotide - reduced in the cytoplasm. 2-oxoisovalerate dehydrogenase (acylating; 3-methyl-2-oxopentanoate) (EC 1.2.1.25), no gene assigned. Included by getModelFromHomology
- (S)-3-Methyl-2-oxopentanoate + Coenzyme A + Nicotinamide adenine dinucleotide → 2-Methylbutanoyl-CoA + CO2 + Nicotinamide adenine dinucleotide - reduced in the cytoplasm. 2-oxoisovalerate dehydrogenase (acylating; 3-methyl-2-oxopentanoate) (EC 1.2.1.25), encoded by GA0070618_5531. Included by getModelFromHomology
- (S)-3-Methyl-2-oxopentanoate + Coenzyme A + Nicotinamide adenine dinucleotide → 2-Methylbutanoyl-CoA + CO2 + Nicotinamide adenine dinucleotide - reduced in the cytoplasm. 2-oxoisovalerate dehydrogenase (acylating; 3-methyl-2-oxopentanoate) (EC 1.2.1.25), encoded by GA0070618_5529. Included by getModelFromHomology
- (S)-3-Methyl-2-oxopentanoate + Coenzyme A + Nicotinamide adenine dinucleotide → 2-Methylbutanoyl-CoA + CO2 + Nicotinamide adenine dinucleotide - reduced in the cytoplasm. 2-oxoisovalerate dehydrogenase (acylating; 3-methyl-2-oxopentanoate) (EC 1.2.1.25), encoded by GA0070618_3770. Included by getModelFromHomology
- (S)-3-Methyl-2-oxopentanoate + Coenzyme A + Nicotinamide adenine dinucleotide → 2-Methylbutanoyl-CoA + CO2 + Nicotinamide adenine dinucleotide - reduced in the cytoplasm. 2-oxoisovalerate dehydrogenase (acylating; 3-methyl-2-oxopentanoate) (EC 1.2.1.25), encoded by GA0070618_1869. Included by getModelFromHomology
- (S)-3-Methyl-2-oxopentanoate + Coenzyme A + Nicotinamide adenine dinucleotide → 2-Methylbutanoyl-CoA + CO2 + Nicotinamide adenine dinucleotide - reduced in the cytoplasm. 2-oxoisovalerate dehydrogenase (acylating; 3-methyl-2-oxopentanoate) (EC 1.2.1.25), encoded by GA0070618_0186. Included by getModelFromHomology
- (S)-3-Methyl-2-oxopentanoate + Coenzyme A + Nicotinamide adenine dinucleotide → 2-Methylbutanoyl-CoA + CO2 + Nicotinamide adenine dinucleotide - reduced in the cytoplasm. 2-oxoisovalerate dehydrogenase (acylating; 3-methyl-2-oxopentanoate) (EC 1.2.1.25), no gene assigned. Included by getModelFromHomology
- (S)-3-Methyl-2-oxopentanoate + Coenzyme A + Nicotinamide adenine dinucleotide → 2-Methylbutanoyl-CoA + CO2 + Nicotinamide adenine dinucleotide - reduced in the cytoplasm. 2-oxoisovalerate dehydrogenase (acylating; 3-methyl-2-oxopentanoate) (EC 1.2.1.25), encoded by GA0070618_5531. Included by getModelFromHomology
- (S)-3-Methyl-2-oxopentanoate + Coenzyme A + Nicotinamide adenine dinucleotide → 2-Methylbutanoyl-CoA + CO2 + Nicotinamide adenine dinucleotide - reduced in the cytoplasm. 2-oxoisovalerate dehydrogenase (acylating; 3-methyl-2-oxopentanoate) (EC 1.2.1.25), encoded by GA0070618_5529. Included by getModelFromHomology
- (S)-3-Methyl-2-oxopentanoate + Coenzyme A + Nicotinamide adenine dinucleotide → 2-Methylbutanoyl-CoA + CO2 + Nicotinamide adenine dinucleotide - reduced in the cytoplasm. 2-oxoisovalerate dehydrogenase (acylating; 3-methyl-2-oxopentanoate) (EC 1.2.1.25), encoded by GA0070618_1163. Included by getModelFromHomology
- (S)-3-Methyl-2-oxopentanoate + Coenzyme A + Nicotinamide adenine dinucleotide → 2-Methylbutanoyl-CoA + CO2 + Nicotinamide adenine dinucleotide - reduced in the cytoplasm. 2-oxoisovalerate dehydrogenase (acylating; 3-methyl-2-oxopentanoate) (EC 1.2.1.25), encoded by GA0070618_1869. Included by getModelFromHomology
- (S)-3-Methyl-2-oxopentanoate + Coenzyme A + Nicotinamide adenine dinucleotide → 2-Methylbutanoyl-CoA + CO2 + Nicotinamide adenine dinucleotide - reduced in the cytoplasm. 2-oxoisovalerate dehydrogenase (acylating; 3-methyl-2-oxopentanoate) (EC 1.2.1.25), encoded by GA0070618_0186. Included by getModelFromHomology
- (S)-3-Methyl-2-oxopentanoate + Coenzyme A + Nicotinamide adenine dinucleotide → 2-Methylbutanoyl-CoA + CO2 + Nicotinamide adenine dinucleotide - reduced in the cytoplasm. 2-oxoisovalerate dehydrogenase (acylating; 3-methyl-2-oxopentanoate) (EC 1.2.1.25), no gene assigned. Included by getModelFromHomology
- (S)-3-Methyl-2-oxopentanoate + Coenzyme A + Nicotinamide adenine dinucleotide → 2-Methylbutanoyl-CoA + CO2 + Nicotinamide adenine dinucleotide - reduced in the cytoplasm. 2-oxoisovalerate dehydrogenase (acylating; 3-methyl-2-oxopentanoate) (EC 1.2.1.25), encoded by GA0070618_5531. Included by getModelFromHomology
- (S)-3-Methyl-2-oxopentanoate + Coenzyme A + Nicotinamide adenine dinucleotide → 2-Methylbutanoyl-CoA + CO2 + Nicotinamide adenine dinucleotide - reduced in the cytoplasm. 2-oxoisovalerate dehydrogenase (acylating; 3-methyl-2-oxopentanoate) (EC 1.2.1.25), encoded by GA0070618_1870. Included by getModelFromHomology
- (S)-3-Methyl-2-oxopentanoate + Coenzyme A + Nicotinamide adenine dinucleotide → 2-Methylbutanoyl-CoA + CO2 + Nicotinamide adenine dinucleotide - reduced in the cytoplasm. 2-oxoisovalerate dehydrogenase (acylating; 3-methyl-2-oxopentanoate) (EC 1.2.1.25), encoded by GA0070618_1869. Included by getModelFromHomology
- (S)-3-Methyl-2-oxopentanoate + Coenzyme A + Nicotinamide adenine dinucleotide → 2-Methylbutanoyl-CoA + CO2 + Nicotinamide adenine dinucleotide - reduced in the cytoplasm. 2-oxoisovalerate dehydrogenase (acylating; 3-methyl-2-oxopentanoate) (EC 1.2.1.25), encoded by GA0070618_0186. Included by getModelFromHomology
- (S)-3-Methyl-2-oxopentanoate + Coenzyme A + Nicotinamide adenine dinucleotide → 2-Methylbutanoyl-CoA + CO2 + Nicotinamide adenine dinucleotide - reduced in the cytoplasm. 2-oxoisovalerate dehydrogenase (acylating; 3-methyl-2-oxopentanoate) (EC 1.2.1.25), no gene assigned. Included by getModelFromHomology
- (S)-3-Methyl-2-oxopentanoate + Coenzyme A + Nicotinamide adenine dinucleotide → 2-Methylbutanoyl-CoA + CO2 + Nicotinamide adenine dinucleotide - reduced in the cytoplasm. 2-oxoisovalerate dehydrogenase (acylating; 3-methyl-2-oxopentanoate) (EC 1.2.1.25), encoded by GA0070618_5531. Included by getModelFromHomology
- (S)-3-Methyl-2-oxopentanoate + Coenzyme A + Nicotinamide adenine dinucleotide → 2-Methylbutanoyl-CoA + CO2 + Nicotinamide adenine dinucleotide - reduced in the cytoplasm. 2-oxoisovalerate dehydrogenase (acylating; 3-methyl-2-oxopentanoate) (EC 1.2.1.25), encoded by GA0070618_1870. Included by getModelFromHomology
- (S)-3-Methyl-2-oxopentanoate + Coenzyme A + Nicotinamide adenine dinucleotide → 2-Methylbutanoyl-CoA + CO2 + Nicotinamide adenine dinucleotide - reduced in the cytoplasm. 2-oxoisovalerate dehydrogenase (acylating; 3-methyl-2-oxopentanoate) (EC 1.2.1.25), encoded by GA0070618_3770. Included by getModelFromHomology
- (S)-3-Methyl-2-oxopentanoate + Coenzyme A + Nicotinamide adenine dinucleotide → 2-Methylbutanoyl-CoA + CO2 + Nicotinamide adenine dinucleotide - reduced in the cytoplasm. 2-oxoisovalerate dehydrogenase (acylating; 3-methyl-2-oxopentanoate) (EC 1.2.1.25), encoded by GA0070618_1869. Included by getModelFromHomology
- (S)-3-Methyl-2-oxopentanoate + Coenzyme A + Nicotinamide adenine dinucleotide → 2-Methylbutanoyl-CoA + CO2 + Nicotinamide adenine dinucleotide - reduced in the cytoplasm. 2-oxoisovalerate dehydrogenase (acylating; 3-methyl-2-oxopentanoate) (EC 1.2.1.25), encoded by GA0070618_0186. Included by getModelFromHomology
- (S)-3-Methyl-2-oxopentanoate + Coenzyme A + Nicotinamide adenine dinucleotide → 2-Methylbutanoyl-CoA + CO2 + Nicotinamide adenine dinucleotide - reduced in the cytoplasm. 2-oxoisovalerate dehydrogenase (acylating; 3-methyl-2-oxopentanoate) (EC 1.2.1.25), no gene assigned. Included by getModelFromHomology
- (S)-3-Methyl-2-oxopentanoate + Coenzyme A + Nicotinamide adenine dinucleotide → 2-Methylbutanoyl-CoA + CO2 + Nicotinamide adenine dinucleotide - reduced in the cytoplasm. 2-oxoisovalerate dehydrogenase (acylating; 3-methyl-2-oxopentanoate) (EC 1.2.1.25), encoded by GA0070618_5531. Included by getModelFromHomology
- (S)-3-Methyl-2-oxopentanoate + Coenzyme A + Nicotinamide adenine dinucleotide → 2-Methylbutanoyl-CoA + CO2 + Nicotinamide adenine dinucleotide - reduced in the cytoplasm. 2-oxoisovalerate dehydrogenase (acylating; 3-methyl-2-oxopentanoate) (EC 1.2.1.25), encoded by GA0070618_1870. Included by getModelFromHomology
- ATP + L-Methionine + tRNA(Met) → AMP + L-Methionyl-tRNA (Met) + Diphosphate in the cytoplasm. Methionyl-tRNA synthetase (EC 6.1.1.10), encoded by GA0070618_2141. Added via addRxnsGenesMets()
- 4-Aminobutanal + H2O + Nicotinamide adenine dinucleotide → 4-Aminobutanoate + 2 H+ + Nicotinamide adenine dinucleotide - reduced in the cytoplasm. Aminobutyraldehyde dehydrogenase (EC 1.2.1.3), encoded by GA0070618_0984. Included by getModelFromHomology
- 4-Aminobutanal + H2O + Nicotinamide adenine dinucleotide → 4-Aminobutanoate + 2 H+ + Nicotinamide adenine dinucleotide - reduced in the cytoplasm. Aminobutyraldehyde dehydrogenase (EC 1.2.1.3), encoded by GA0070618_1176. Included by getModelFromHomology
- 4-Aminobutanal + H2O + Nicotinamide adenine dinucleotide → 4-Aminobutanoate + 2 H+ + Nicotinamide adenine dinucleotide - reduced in the cytoplasm. Aminobutyraldehyde dehydrogenase (EC 1.2.1.3), encoded by GA0070618_5054. Included by getModelFromHomology
- 4-Aminobutanal + H2O + Nicotinamide adenine dinucleotide → 4-Aminobutanoate + 2 H+ + Nicotinamide adenine dinucleotide - reduced in the cytoplasm. Aminobutyraldehyde dehydrogenase (EC 1.2.1.3), encoded by GA0070618_5278. Included by getModelFromHomology
- 4-Aminobutanal + H2O + Nicotinamide adenine dinucleotide → 4-Aminobutanoate + 2 H+ + Nicotinamide adenine dinucleotide - reduced in the cytoplasm. Aminobutyraldehyde dehydrogenase (EC 1.2.1.3), encoded by GA0070618_5736. Included by getModelFromHomology
- H2O + Nicotinamide adenine dinucleotide + Succinic semialdehyde → 2 H+ + Nicotinamide adenine dinucleotide - reduced + Succinate in the cytoplasm. Succinate-semialdehyde dehydrogenase (NAD(P)+) (EC 1.2.1.16), encoded by GA0070618_0210. Included by getModelFromHomology
- H2O + Nicotinamide adenine dinucleotide phosphate + Succinic semialdehyde → 2 H+ + Nicotinamide adenine dinucleotide phosphate - reduced + Succinate in the cytoplasm. succinate-semialdehyde dehydrogenase (NADP) (EC 1.2.1.16, 1.2.1.79), encoded by GA0070618_0210. Included by getModelFromHomology
- H2O + Nicotinamide adenine dinucleotide + Succinic semialdehyde → 2 H+ + Nicotinamide adenine dinucleotide - reduced + Succinate in the cytoplasm. Succinate-semialdehyde dehydrogenase (NAD(P)+) (EC 1.2.1.16), encoded by GA0070618_0031. Included by getModelFromHomology
- H2O + Nicotinamide adenine dinucleotide + Succinic semialdehyde → 2 H+ + Nicotinamide adenine dinucleotide - reduced + Succinate in the cytoplasm. Succinate-semialdehyde dehydrogenase (NAD(P)+) (EC 1.2.1.16), encoded by GA0070618_4468. Included by getModelFromHomology
- H2O + Nicotinamide adenine dinucleotide + Succinic semialdehyde → 2 H+ + Nicotinamide adenine dinucleotide - reduced + Succinate in the cytoplasm. Succinate-semialdehyde dehydrogenase (NAD(P)+) (EC 1.2.1.16), encoded by GA0070618_4645. Included by getModelFromHomology
- H2O + Nicotinamide adenine dinucleotide + Succinic semialdehyde → 2 H+ + Nicotinamide adenine dinucleotide - reduced + Succinate in the cytoplasm. Succinate-semialdehyde dehydrogenase (NAD(P)+) (EC 1.2.1.16), encoded by GA0070618_4654. Included by getModelFromHomology
- H2O + Nicotinamide adenine dinucleotide + Succinic semialdehyde → 2 H+ + Nicotinamide adenine dinucleotide - reduced + Succinate in the cytoplasm. Succinate-semialdehyde dehydrogenase (NAD(P)+) (EC 1.2.1.16), encoded by GA0070618_4690. Included by getModelFromHomology
- Glyoxylate + H+ + Nicotinamide adenine dinucleotide - reduced → Glycolate + Nicotinamide adenine dinucleotide in the cytoplasm. glycolate dehydrogenase;glyoxylate reductase (EC 1.1.1.26), encoded by GA0070618_0642. Included by getModelFromHomology
- Glycolate + Ubiquinone → Glyoxylate + ubiquinol-8 in the cytoplasm. (S)-2-hydroxy-acid oxidase (EC 1.1.3.15), encoded by GA0070618_2608. Included by getModelFromHomology
- Glyoxylate + Urea → (-)-Ureidoglycolate in the cytoplasm. URGLYUS_reverse (EC 4.3.2.3), encoded by GA0070618_5625.
- (-)-Ureidoglycolate → Glyoxylate + Urea in the cytoplasm. ureidoglycolate urea-lyase;ureidoglycolate lyase (EC 4.3.2.3), encoded by GA0070618_5625. Included by getModelFromHomology
- H2O + 2 H+ + Urea → CO2 + 2 Ammonium in the cytoplasm. urease (EC 3.5.1.5), encoded by GA0070618_5360 and ureB and ureA. Included by getModelFromHomology
- ATP + CO2 + H2O + Urea → ADP + urea-1-carboxylate + 2 H+ + Phosphate in the cytoplasm. urea carboxylase (EC 6.3.4.6), encoded by GA0070618_1884. Included by getModelFromHomology
- (-)-Ureidoglycolate + Urea → Allantoate + H2O in the cytoplasm. ATAH_reverse (EC 3.5.3.4), encoded by GA0070618_5363.
- H2O + 2 H+ + Urea → CO2 + 2 Ammonium in the cytoplasm. urease (EC 3.5.1.5), encoded by ureAB and GA0070618_5360. Included by getModelFromHomology
- Glycolate + Ubiquinone → Glyoxylate + ubiquinol-8 in the cytoplasm. (S)-2-hydroxy-acid oxidase (EC 1.1.3.15), encoded by GA0070618_5545. Included by getModelFromHomology
- 5-Amino-4-oxopentanoate → L-Glutamate 1-semialdehyde in the cytoplasm. G1SAT_reverse (EC 5.4.3.8), encoded by GA0070618_1674.
- S-Adenosyl-L-methionine + 3''-Amino-3''-deoxygentamicin A2 → S-Adenosyl-L-homocysteine + Gentamicin A in the cytoplasm. S-adenosyl-L-methionine:3''-dehydro-3''-amino-gentamicin-A2 N-methyltransferase, encoded by GenN. Added via Manual()
- Crotonoyl-CoA + Flavin adenine dinucleotide reduced → Butanoyl-CoA + Flavin adenine dinucleotide oxidized in the cytoplasm. acyl-CoA dehydrogenase (butanoyl-CoA) (EC 1.3.8.7), encoded by GA0070618_5389. Included by getModelFromHomology
- Crotonoyl-CoA + Flavin adenine dinucleotide reduced → Butanoyl-CoA + Flavin adenine dinucleotide oxidized in the cytoplasm. acyl-CoA dehydrogenase (butanoyl-CoA) (EC 1.3.8.7), encoded by GA0070618_5407. Included by getModelFromHomology
- ETF-Reduced + Crotonoyl-CoA → Butanoyl-CoA + ETF-Oxidized + H+ in the cytoplasm. butyryl-CoA dehydrogenase;butanoyl-CoA dehydrogenase (EC 1.3.8.1), encoded by GA0070618_1485. Included by getModelFromHomology
- (R)-benzylsuccinyl-CoA + ETF-Oxidized + H+ → ETF-Reduced + (E)-2-benzylidenesuccinyl-CoA in the cytoplasm. benzylsuccinyl-CoA dehydrogenase (EC 1.3.8.3), encoded by GA0070618_0301. Included by getModelFromHomology
- ETF-Reduced + cyclohex-1-ene-1-carbonyl-CoA → cyclohexane-1-carbonyl-CoA + ETF-Oxidized + H+ in the cytoplasm. CYC1CCDH_reverse (EC 1.3.8.11), encoded by GA0070618_2171.
- cyclohexane-1-carbonyl-CoA + ETF-Oxidized + H+ → ETF-Reduced + cyclohex-1-ene-1-carbonyl-CoA in the cytoplasm. cyclohexane-1-carbonyl-CoA dehydrogenase;cyclohexanecarboxyl-CoA dehydrogenase (EC 1.3.8.11), encoded by GA0070618_2171. Included by getModelFromHomology
- ETF-Reduced + cyclohex-1,5-diene-1-carbonyl-CoA → cyclohex-1-ene-1-carbonyl-CoA + ETF-Oxidized + H+ in the cytoplasm. CYCOADH_reverse_num1 (EC 1.3.8.10), encoded by GA0070618_1018.
- cyclohex-1-ene-1-carbonyl-CoA + ETF-Oxidized + H+ → ETF-Reduced + cyclohex-1,5-diene-1-carbonyl-CoA in the cytoplasm. cyclohex-1-ene-1-carbonyl-CoA dehydrogenase (EC 1.3.8.10), encoded by GA0070618_1018. Included by getModelFromHomology
- ETF-Reduced + Crotonoyl-CoA → Butanoyl-CoA + ETF-Oxidized + H+ in the cytoplasm. butyryl-CoA dehydrogenase;butanoyl-CoA dehydrogenase (EC 1.3.8.1), encoded by GA0070618_1934. Included by getModelFromHomology
- (R)-benzylsuccinyl-CoA + ETF-Oxidized + H+ → ETF-Reduced + (E)-2-benzylidenesuccinyl-CoA in the cytoplasm. benzylsuccinyl-CoA dehydrogenase (EC 1.3.8.3), encoded by GA0070618_5045. Included by getModelFromHomology
- ETF-Reduced + Crotonoyl-CoA → Butanoyl-CoA + ETF-Oxidized + H+ in the cytoplasm. butyryl-CoA dehydrogenase;butanoyl-CoA dehydrogenase (EC 1.3.8.1), encoded by GA0070618_3562. Included by getModelFromHomology
- (R)-benzylsuccinyl-CoA + ETF-Oxidized + H+ → ETF-Reduced + (E)-2-benzylidenesuccinyl-CoA in the cytoplasm. benzylsuccinyl-CoA dehydrogenase (EC 1.3.8.3), encoded by GA0070618_5407. Included by getModelFromHomology
- ETF-Reduced + Crotonoyl-CoA → Butanoyl-CoA + ETF-Oxidized + H+ in the cytoplasm. butyryl-CoA dehydrogenase;butanoyl-CoA dehydrogenase (EC 1.3.8.1), encoded by GA0070618_5056. Included by getModelFromHomology
- cyclohex-1-ene-1-carbonyl-CoA + ETF-Oxidized + H+ → ETF-Reduced + cyclohex-1,5-diene-1-carbonyl-CoA in the cytoplasm. cyclohex-1-ene-1-carbonyl-CoA dehydrogenase (EC 1.3.8.10), encoded by GA0070618_1934. Included by getModelFromHomology
- ETF-Reduced + Crotonoyl-CoA → Butanoyl-CoA + ETF-Oxidized + H+ in the cytoplasm. butyryl-CoA dehydrogenase;butanoyl-CoA dehydrogenase (EC 1.3.8.1), encoded by GA0070618_5257. Included by getModelFromHomology
- cyclohex-1-ene-1-carbonyl-CoA + ETF-Oxidized + H+ → ETF-Reduced + cyclohex-1,5-diene-1-carbonyl-CoA in the cytoplasm. cyclohex-1-ene-1-carbonyl-CoA dehydrogenase (EC 1.3.8.10), encoded by GA0070618_5257. Included by getModelFromHomology
- ETF-Reduced + cyclohex-1,5-diene-1-carbonyl-CoA → cyclohex-1-ene-1-carbonyl-CoA + ETF-Oxidized + H+ in the cytoplasm. CYCOADH_reverse_num2 (EC 1.3.8.10), encoded by GA0070618_1934.
- ETF-Reduced + cyclohex-1,5-diene-1-carbonyl-CoA → cyclohex-1-ene-1-carbonyl-CoA + ETF-Oxidized + H+ in the cytoplasm. CYCOADH_reverse_num3 (EC 1.3.8.10), encoded by GA0070618_5257.
- Crotonoyl-CoA + H2O → (S)-3-Hydroxybutanoyl-CoA in the cytoplasm. ECOAH1_reverse_num2 (EC 4.2.1.17), encoded by GA0070618_5396.
- Crotonoyl-CoA + CO2 + Flavin adenine dinucleotide reduced → Flavin adenine dinucleotide oxidized + Glutaryl-CoA + H+ in the cytoplasm. GLUTCOADHc_reverse_num2 (EC 1.3.8.6), encoded by GA0070618_3562.
- Crotonoyl-CoA + CO2 + Flavin adenine dinucleotide reduced → Flavin adenine dinucleotide oxidized + Glutaryl-CoA + H+ in the cytoplasm. GLUTCOADHc_reverse_num3 (EC 1.3.8.6), encoded by GA0070618_5056.
- Acetoacetate + H+ + Nicotinamide adenine dinucleotide - reduced → (R)-3-Hydroxybutanoate + Nicotinamide adenine dinucleotide in the cytoplasm. BDH_reverse (EC 1.1.1.30), encoded by GA0070618_6482.
- 2 Reduced ferredoxin + 1-hydroxy-2-methyl-2-(E)-butenyl 4-diphosphate + 2 H+ → 2 Oxidized ferredoxin + H2O + Isopentenyl diphosphate in the cytoplasm. isopentenyl-diphosphate:ferredoxin oxidoreductase (EC 1.17.7.4), encoded by GA0070618_1110. Included by getModelFromHomology
- Dimethylallyl diphosphate + Isopentenyl diphosphate → Geranyl diphosphate + Diphosphate in the cytoplasm. dimethylallyltranstransferase (EC 2.5.1.1), encoded by GA0070618_1428. Included by getModelFromHomology
- Geranyl diphosphate + Isopentenyl diphosphate → (2Z,6E)-farnesyldiphosphate + Diphosphate in the cytoplasm. E,Z-farnesyl diphosphate synthase (EC 2.5.1.68), encoded by GA0070618_1129. Included by getModelFromHomology
- Geranyl diphosphate + Isopentenyl diphosphate → Farnesyl diphosphate + Diphosphate in the cytoplasm. geranyltranstransferase (EC 2.5.1.10), encoded by GA0070618_1428. Included by getModelFromHomology
- Farnesyl diphosphate + Isopentenyl diphosphate → Geranylgeranyl diphosphate + Diphosphate in the cytoplasm. farnesyltranstransferase (EC 2.5.1.29), encoded by GA0070618_1428. Included by getModelFromHomology
- Farnesyl diphosphate + Isopentenyl diphosphate → Geranylgeranyl diphosphate + Diphosphate in the cytoplasm. farnesyltranstransferase (EC 2.5.1.29), encoded by GA0070618_1759. Included by getModelFromHomology
- Farnesyl diphosphate + Isopentenyl diphosphate → Geranylgeranyl diphosphate + Diphosphate in the cytoplasm. farnesyltranstransferase (EC 2.5.1.29), encoded by GA0070618_3853. Included by getModelFromHomology
- Geranyl diphosphate + Isopentenyl diphosphate → Farnesyl diphosphate + Diphosphate in the cytoplasm. geranyltranstransferase (EC 2.5.1.10), encoded by GA0070618_1759. Included by getModelFromHomology
- Geranyl diphosphate + Isopentenyl diphosphate → Farnesyl diphosphate + Diphosphate in the cytoplasm. geranyltranstransferase (EC 2.5.1.10), encoded by GA0070618_3853. Included by getModelFromHomology
- all-trans-Heptaprenyl diphosphate + Isopentenyl diphosphate → all-trans-Octaprenyl diphosphate + Diphosphate in the cytoplasm. trans-hexaprenyltranstransferase (EC 2.5.1.30), encoded by GA0070618_1611. Included by getModelFromHomology
- Isopentenyl diphosphate + all-trans-Octaprenyl diphosphate → all-trans-Nonaprenyl diphosphate + Diphosphate in the cytoplasm. trans-octaprenyltranstransferase (EC 2.5.1.11), encoded by GA0070618_1611. Included by getModelFromHomology
- 1,4-Dihydroxy-2-naphthoate + H+ + all-trans-Nonaprenyl diphosphate → Demethylmenaquinol + CO2 + Diphosphate in the cytoplasm. 1,4-dihydroxy-2-naphthoate nonaprenyltransferase, encoded by GA0070618_1663 and GA0070618_1628. Included by getModelFromHomology
- Dimethylallyl diphosphate + Isopentenyl diphosphate → Geranyl diphosphate + Diphosphate in the cytoplasm. dimethylallyltranstransferase (EC 2.5.1.1), encoded by GA0070618_1759. Included by getModelFromHomology
- Dimethylallyl diphosphate + Isopentenyl diphosphate → Geranyl diphosphate + Diphosphate in the cytoplasm. dimethylallyltranstransferase (EC 2.5.1.1), encoded by GA0070618_3853. Included by getModelFromHomology
- 2 Reduced ferredoxin + 2 H+ + O2 + pentalenolactoneF → 2 Oxidized ferredoxin + 2 H2O + pentalenolactone in the cytoplasm. pentalenolactone synthase (EC 1.14.19.8), encoded by GA0070618_1466. Included by getModelFromHomology
- 2 Reduced ferredoxin + H+ + Nicotinamide adenine dinucleotide phosphate → 2 Oxidized ferredoxin + Nicotinamide adenine dinucleotide phosphate - reduced in the cytoplasm. FNOR_reverse (EC 1.18.1.2), no gene assigned.
- 2 Reduced ferredoxin + 2 H+ + O2 + pentalenolactoneF → 2 Oxidized ferredoxin + 2 H2O + pentalenolactone in the cytoplasm. pentalenolactone synthase (EC 1.14.19.8), encoded by GA0070618_3597. Included by getModelFromHomology
- 2 Reduced ferredoxin + 2 H+ + O2 + pentalenolactoneF → 2 Oxidized ferredoxin + 2 H2O + pentalenolactone in the cytoplasm. pentalenolactone synthase (EC 1.14.19.8), encoded by GA0070618_4828. Included by getModelFromHomology
- 2 Reduced ferredoxin + 2 H+ + O2 + pentalenolactoneF → 2 Oxidized ferredoxin + 2 H2O + pentalenolactone in the cytoplasm. pentalenolactone synthase (EC 1.14.19.8), encoded by GA0070618_5127. Included by getModelFromHomology
- 2 Reduced ferredoxin + 2 H+ + O2 + pentalenolactoneF → 2 Oxidized ferredoxin + 2 H2O + pentalenolactone in the cytoplasm. pentalenolactone synthase (EC 1.14.19.8), encoded by GA0070618_5236. Included by getModelFromHomology
- 2 Reduced ferredoxin + 2 H+ + O2 + pentalenolactoneF → 2 Oxidized ferredoxin + 2 H2O + pentalenolactone in the cytoplasm. pentalenolactone synthase (EC 1.14.19.8), encoded by GA0070618_5848. Included by getModelFromHomology